AAA044N04_SEED_model (joshamilton/Hamilton_acI_2017): Reactions with no subsystem (part 2 of 2)
Organism: an organism or community that the file does not name
205 reactions and 157 genes.

94. 13-methyl-tetra-decanoyl-ACP:malonyl-[acyl-carrier-protein] C-acyltransferase (decarboxylating), EC 2.3.1.0
   13-methyl-tetra-decanoyl-ACP + H+ + Malonyl-acyl-carrierprotein- → 15-methyl-3-oxo-hexa-decanoyl-ACP + ACP + CO2  (cytosol_0)
   Genes: AAA044N04_CDS_1518 and AAA044N04_CDS_1516

95. 15-methyl-3-oxo-hexa-decanoyl-ACP:NADP+ oxidoreductase, EC 1.1.1.0
   15-methyl-3-oxo-hexa-decanoyl-ACP + H+ + NADPH ⇌ NADP + 15-methyl-3-hydroxy-hexa-decanoyl-ACP  (cytosol_0)
   Genes: AAA044N04_CDS_2563 or AAA044N04_CDS_2520

96. 1-octadec-7-enoyl-sn-glycerol 3-phosphate O-acyltransferase (n-C18:1), EC 2.3.1.51
   1-octadec-11-enoyl-sn-glycerol 3-phosphate + Octadecenoyl-ACP → ACP + 1,2-dioctadec-11-enoyl-sn-glycerol 3-phosphate  (cytosol_0)
   Genes: AAA044N04_CDS_1685 or AAA044N04_CDS_1607 or AAA044N04_CDS_1667

97. CDP-diacylglycerol synthetase (n-C18:1), EC 2.7.7.41
   1,2-dioctadec-11-enoyl-sn-glycerol 3-phosphate + CTP ⇌ CDP-1,2-dioctadec-11-enoylglycerol + PPi  (cytosol_0)
   Genes: AAA044N04_CDS_1561

98. Phosphatidylglycerol synthase (n-C18:1), EC 2.7.8.5
   CDP-1,2-dioctadec-11-enoylglycerol + Glycerol-3-phosphate ⇌ Phosphatidylglycerophosphate dioctadec-11-enoyl + CMP  (cytosol_0)
   Genes: AAA044N04_CDS_1812 or AAA044N04_CDS_1727 or AAA044N04_CDS_1594

99. 6-methyl-trans-oct-2-enoyl-ACP:NAD+ oxidoreductase (A-specific), EC 1.3.1.0
   H+ + NADH + 6-methyl-trans-oct-2-enoyl-ACP → 6-methyl-octanoyl-ACP + NAD  (cytosol_0)
   Genes: AAA044N04_CDS_2521

100. 6-methyl-octanoyl-ACP:malonyl-[acyl-carrier-protein] C-acyltransferase (decarboxylating), EC 2.3.1.0
   H+ + 6-methyl-octanoyl-ACP + Malonyl-acyl-carrierprotein- → ACP + CO2 + 8-methyl-3-oxo-decanoyl-ACP  (cytosol_0)
   Genes: AAA044N04_CDS_1518 and AAA044N04_CDS_1516

101. 8-methyl-3-oxo-decanoyl-ACP:NADP+ oxidoreductase, EC 1.1.1.0
   H+ + 8-methyl-3-oxo-decanoyl-ACP + NADPH ⇌ NADP + 8-methyl-3-hydroxy-decanoyl-ACP  (cytosol_0)
   Genes: AAA044N04_CDS_2563 or AAA044N04_CDS_2520

102. succinate dehyrdogenase
   Ubiquinone-8 + FADH2 → FAD + Ubiquinol-8  (cytosol_0)
   Genes: AAA044N04_CDS_1885 and AAA044N04_CDS_1886

103. 1-tetradecanoyl-sn-glycerol 3-phosphate O-acyltransferase (n-C12:0), EC 2.3.1.51
   1-dodecanoyl-sn-glycerol 3-phosphate + Dodecanoyl-ACP → 1,2-didodecanoyl-sn-glycerol 3-phosphate + ACP  (cytosol_0)
   Genes: AAA044N04_CDS_1685 or AAA044N04_CDS_1607 or AAA044N04_CDS_1667

104. CDP-diacylglycerol synthetase (n-C12:0), EC 2.7.7.41
   1,2-didodecanoyl-sn-glycerol 3-phosphate + CTP ⇌ PPi + CDP-1,2-didodecanoylglycerol  (cytosol_0)
   Genes: AAA044N04_CDS_1561

105. Phosphatidylglycerol synthase (n-C12:0), EC 2.7.8.5
   Glycerol-3-phosphate + CDP-1,2-didodecanoylglycerol ⇌ Phosphatidylglycerophosphate didodecanoyl + CMP  (cytosol_0)
   Genes: AAA044N04_CDS_1812 or AAA044N04_CDS_1727 or AAA044N04_CDS_1594

106. 10-methyl-trans-dodec-2-enoyl-ACP:NAD+ oxidoreductase (A-specific), EC 1.3.1.0
   H+ + NADH + 10-methyl-trans-dodec-2-enoyl-ACP → 10-methyl-dodecanoyl-ACP + NAD  (cytosol_0)
   Genes: AAA044N04_CDS_2521

107. 10-methyl-dodecanoyl-ACP:malonyl-[acyl-carrier-protein] C-acyltransferase (decarboxylating), EC 2.3.1.0
   10-methyl-dodecanoyl-ACP + H+ + Malonyl-acyl-carrierprotein- → ACP + CO2 + 12-methyl-3-oxo-tetra-decanoyl-ACP  (cytosol_0)
   Genes: AAA044N04_CDS_1518 and AAA044N04_CDS_1516

108. 12-methyl-3-oxo-tetra-decanoyl-ACP:NADP+ oxidoreductase, EC 1.1.1.0
   H+ + 12-methyl-3-oxo-tetra-decanoyl-ACP + NADPH ⇌ 12-methyl-3-hydroxy-tetra-decanoyl-ACP + NADP  (cytosol_0)
   Genes: AAA044N04_CDS_2563 or AAA044N04_CDS_2520

109. Glycerophosphodiester phosphodiesterase (Glycerophosphoglycerol), EC 3.1.4.46
   H2O + Glycerophosphoglycerol → Glycerol-3-phosphate + Glycerol  (cytosol_0)
   Genes: AAA044N04_CDS_1891

110. Phosphatidylglycerol synthase (n-C16:0), EC 2.7.8.5
   Glycerol-3-phosphate + CDP-1,2-dihexadecanoylglycerol ⇌ Phosphatidylglycerophosphate dihexadecanoyl + CMP  (cytosol_0)
   Genes: AAA044N04_CDS_1812 or AAA044N04_CDS_1727 or AAA044N04_CDS_1594

111. Phosphatidylglycerol synthase (n-C14:1), EC 2.7.8.5
   Glycerol-3-phosphate + CDP-1,2-ditetradec-7-enoylglycerol ⇌ Phosphatidylglycerophosphate ditetradec-7-enoyl + CMP  (cytosol_0)
   Genes: AAA044N04_CDS_1812 or AAA044N04_CDS_1727 or AAA044N04_CDS_1594

112. Phosphatidylglycerol synthase (n-C16:1), EC 2.7.8.5
   Glycerol-3-phosphate + CDP-1,2-dihexadec-9-enoylglycerol ⇌ Phosphatidylglycerophosphate dihexadec-9-enoyl + CMP  (cytosol_0)
   Genes: AAA044N04_CDS_1812 or AAA044N04_CDS_1727 or AAA044N04_CDS_1594

113. 2-Acetolactate methylmutase, EC 5.4.99.3
   ALCTT ⇌ 2-Oxo-3-hydroxyisovalerate  (cytosol_0)
   Genes: AAA044N04_CDS_1550

114. PPTT, EC 2.5.1.33
   pendp + Isopentenyldiphosphate → all-trans-Hexaprenyl diphosphate + PPi  (cytosol_0)
   Genes: AAA044N04_CDS_2288

115. trans-hexaprenyltranstransferase, EC 2.5.1.30
   all-trans-Hexaprenyl diphosphate + Isopentenyldiphosphate → all-trans-Heptaprenyl diphosphate + PPi  (cytosol_0)
   Genes: AAA044N04_CDS_2288

116. rxn12008, EC 2.5.1.-
   Isopentenyldiphosphate + all-trans-Heptaprenyl diphosphate → Farnesylfarnesylgeraniol + PPi  (cytosol_0)
   Genes: AAA044N04_CDS_2288

117. (E)-octaprenyl-diphosphate:isopentenyl-diphosphate, EC 2.5.1.11
   Isopentenyldiphosphate + Farnesylfarnesylgeraniol → PPi + Solanesyl diphosphate  (cytosol_0)
   Genes: AAA044N04_CDS_2288

118. palmitoyl-1-acylglycerol-3-phosphate O-acyltransferase, EC 2.3.1.51
   Palmitoyl-CoA + 1-hexadecanoyl-sn-glycerol 3-phosphate → 1,2-dihexadecanoyl-sn-glycerol 3-phosphate + CoA  (cytosol_0)
   Genes: AAA044N04_CDS_1685 or AAA044N04_CDS_1607 or AAA044N04_CDS_1667

119. CDP-diacylglycerol synthetase (n-C16:0), EC 2.7.7.41
   1,2-dihexadecanoyl-sn-glycerol 3-phosphate + CTP ⇌ PPi + CDP-1,2-dihexadecanoylglycerol  (cytosol_0)
   Genes: AAA044N04_CDS_1561

120. isohexadecanoyl-lipoteichoic acid synthesis (n=24), linked, N-acetylglucosamine substituted, EC 2.7.8.-
   Isohexadecanoyllipoteichoic acid (n=24), linked, unsubstituted + 24 UDP-N-acetylglucosamine ⇌ 24 UDP + Isohexadecanoyllipoteichoic acid (n=24), linked, N-acetyl-D-glucosamine  (cytosol_0)
   Genes: AAA044N04_CDS_1999 or AAA044N04_CDS_1396

121. stearoyl-lipoteichoic acid synthesis (n=24), linked, N-acetylglucosamine substituted, EC 2.7.8.-
   Stearoyllipoteichoic acid (n=24), linked, unsubstituted + 24 UDP-N-acetylglucosamine ⇌ 24 UDP + Stearoyllipoteichoic acid (n=24), linked, N-acetyl-D-glucosamine  (cytosol_0)
   Genes: AAA044N04_CDS_1999 or AAA044N04_CDS_1396

122. FACOAL160(ISO), EC 6.2.1.3
   H+ + ATP + fa6 + CoA → AMP + PPi + fa6coa  (cytosol_0)
   Genes: AAA044N04_CDS_1662

123. 7-methyl-trans-oct-2-enoyl-ACP:NAD+ oxidoreductase (A-specific), EC 1.3.1.0
   7-methyl-trans-oct-2-enoyl-ACP + H+ + NADH → NAD + 7-methyl-octanoyl-ACP  (cytosol_0)
   Genes: AAA044N04_CDS_2521

124. 7-methyl-octanoyl-ACP:malonyl-[acyl-carrier-protein] C-acyltransferase (decarboxylating), EC 2.3.1.0
   H+ + Malonyl-acyl-carrierprotein- + 7-methyl-octanoyl-ACP → 9-methyl-3-oxo-decanoyl-ACP + ACP + CO2  (cytosol_0)
   Genes: AAA044N04_CDS_1518 and AAA044N04_CDS_1516

125. 9-methyl-3-oxo-decanoyl-ACP:NADP+ oxidoreductase, EC 1.1.1.0
   9-methyl-3-oxo-decanoyl-ACP + H+ + NADPH ⇌ NADP + 9-methyl-3-hydroxy-decanoyl-ACP  (cytosol_0)
   Genes: AAA044N04_CDS_2563 or AAA044N04_CDS_2520

126. 15-methyl-trans-hexa-dec-2-enoyl-ACP:NAD+ oxidoreductase (A-specific), EC 1.3.1.0
   H+ + NADH + 15-methyl-trans-hexa-dec-2-enoyl-ACP → NAD + 15-methyl-hexa-decanoyl-ACP  (cytosol_0)
   Genes: AAA044N04_CDS_2521

127. Dihydrolipoamide:NAD+ oxidoreductase, EC 1.8.1.4
   Dihydrolipoamide + NAD ⇌ Lipoamide + H+ + NADH  (cytosol_0)
   Genes: AAA044N04_CDS_1693

128. 4-methyl-trans-hex-2-enoyl-ACP:NAD+ oxidoreductase (A-specific), EC 1.3.1.0
   H+ + 4-methyl-trans-hex-2-enoyl-ACP + NADH → NAD + 4-methyl-hexanoyl-ACP  (cytosol_0)
   Genes: AAA044N04_CDS_2521

129. 4-methyl-hexanoyl-ACP:malonyl-[acyl-carrier-protein] C-acyltransferase (decarboxylating), EC 2.3.1.0
   H+ + Malonyl-acyl-carrierprotein- + 4-methyl-hexanoyl-ACP → ACP + CO2 + 6-methyl-3-oxo-octanoyl-ACP  (cytosol_0)
   Genes: AAA044N04_CDS_1518 and AAA044N04_CDS_1516

130. 6-methyl-3-oxo-octanoyl-ACP:NADP+ oxidoreductase, EC 1.1.1.0
   H+ + 6-methyl-3-oxo-octanoyl-ACP + NADPH ⇌ 6-methyl-3-hydroxy-octanoyl-ACP + NADP  (cytosol_0)
   Genes: AAA044N04_CDS_2563 or AAA044N04_CDS_2520

131. RNA transcription
   → RNA transcription  (cytosol_0)
   Genes: unknown genes and AAA044N04_CDS_2454 and unknown gene and AAA044N04_CDS_1296 and unknown genes and AAA044N04_CDS_1630 and unknown genes and AAA044N04_CDS_1620 and AAA044N04_CDS_1576

132. 1-hexadecanoyl-sn-glycerol 3-phosphate O-acyltransferase (n-C16:0), EC 2.3.1.51
   1-hexadecanoyl-sn-glycerol 3-phosphate + Palmitoyl-ACP → ACP + 1,2-dihexadecanoyl-sn-glycerol 3-phosphate  (cytosol_0)
   Genes: AAA044N04_CDS_1685 or AAA044N04_CDS_1607 or AAA044N04_CDS_1667

133. 12-methyl-trans-tridec-2-enoyl-ACP:NAD+ oxidoreductase (A-specific), EC 1.3.1.0
   H+ + NADH + 12-methyl-trans-tridec-2-enoyl-ACP → 12-methyl-tridecanoyl-ACP + NAD  (cytosol_0)
   Genes: AAA044N04_CDS_2521

134. 12-methyl-tridecanoyl-ACP:malonyl-[acyl-carrier-protein] C-acyltransferase (decarboxylating), EC 2.3.1.0
   H+ + 12-methyl-tridecanoyl-ACP + Malonyl-acyl-carrierprotein- → ACP + CO2 + 14-methyl-3-oxo-pentadecanoyl-ACP  (cytosol_0)
   Genes: AAA044N04_CDS_1518 and AAA044N04_CDS_1516

135. 14-methyl-3-oxo-pentadecanoyl-ACP:NADP+ oxidoreductase, EC 1.1.1.0
   H+ + 14-methyl-3-oxo-pentadecanoyl-ACP + NADPH ⇌ NADP + 14-methyl-3-hydroxy-pentadecanoyl-ACP  (cytosol_0)
   Genes: AAA044N04_CDS_2563 or AAA044N04_CDS_2520

136. FACOAL170(ISO), EC 6.2.1.3
   H+ + ATP + CoA + fa11 → AMP + fa11coa + PPi  (cytosol_0)
   Genes: AAA044N04_CDS_1662

137. citrate hydro-lyase, EC 4.2.1.3
   Citrate ⇌ Isocitrate  (cytosol_0)
   Genes: unknown genes and AAA044N04_CDS_1649

138. 9-methyl-trans-dec-2-enoyl-ACP:NAD+ oxidoreductase (A-specific), EC 1.3.1.0
   H+ + NADH + 9-methyl-trans-dec-2-enoyl-ACP → 9-methyl-decanoyl-ACP + NAD  (cytosol_0)
   Genes: AAA044N04_CDS_2521

139. 9-methyl-decanoyl-ACP:malonyl-[acyl-carrier-protein] C-acyltransferase (decarboxylating), EC 2.3.1.0
   9-methyl-decanoyl-ACP + H+ + Malonyl-acyl-carrierprotein- → ACP + CO2 + 11-methyl-3-oxo-dodecanoyl-ACP  (cytosol_0)
   Genes: AAA044N04_CDS_1518 and AAA044N04_CDS_1516

140. 11-methyl-3-oxo-dodecanoyl-ACP:NADP+ oxidoreductase, EC 1.1.1.0
   H+ + 11-methyl-3-oxo-dodecanoyl-ACP + NADPH ⇌ 11-methyl-3-hydroxy-dodecanoyl-ACP + NADP  (cytosol_0)
   Genes: AAA044N04_CDS_2563 or AAA044N04_CDS_2520

141. Cystathionine L-homocysteine-lyase (deaminating), EC 4.4.1.8
   H2O + Cystathionine → Pyruvate + NH3 + Homocysteine  (cytosol_0)
   Genes: AAA044N04_CDS_2326

142. 2-Acetolactate pyruvate-lyase (carboxylating), EC 2.2.1.6
   ALCTT + TPP ⇌ 2-Hydroxyethyl-ThPP + Pyruvate  (cytosol_0)
   Genes: AAA044N04_CDS_1548 and AAA044N04_CDS_1549

143. (S)-2-Aceto-2-hydroxybutanoate pyruvate-lyase (carboxylating), EC 2.2.1.6
   2-Hydroxyethyl-ThPP + 2-Oxobutyrate ⇌ 2-Aceto-2-hydroxybutanoate + TPP  (cytosol_0)
   Genes: AAA044N04_CDS_1548 and AAA044N04_CDS_1549

144. 4-methyl-trans-pent-2-enoyl-ACP:NAD+ oxidoreductase (A-specific), EC 1.3.1.0
   H+ + NADH + 4-methyl-trans-pent-2-enoyl-ACP → NAD + 4-methyl-pentanoyl-ACP  (cytosol_0)
   Genes: AAA044N04_CDS_2521

145. 4-methyl-pentanoyl-ACP:malonyl-[acyl-carrier-protein] C-acyltransferase (decarboxylating), EC 2.3.1.0
   H+ + Malonyl-acyl-carrierprotein- + 4-methyl-pentanoyl-ACP → 6-methyl-3-oxo-heptanoyl-ACP + ACP + CO2  (cytosol_0)
   Genes: AAA044N04_CDS_1518 and AAA044N04_CDS_1516

146. 6-methyl-3-oxo-heptanoyl-ACP:NADP+ oxidoreductase, EC 1.1.1.0
   6-methyl-3-oxo-heptanoyl-ACP + H+ + NADPH ⇌ NADP + 6-methyl-3-hydroxy-heptanoyl-ACP  (cytosol_0)
   Genes: AAA044N04_CDS_2563 or AAA044N04_CDS_2520

147. FACOAL140(ISO), EC 6.2.1.3
   H+ + ATP + fa1 + CoA → AMP + PPi + fa1coa  (cytosol_0)
   Genes: AAA044N04_CDS_1662

148. 6-methyl-trans-hept-2-enoyl-ACP:NAD+ oxidoreductase (A-specific), EC 1.3.1.0
   H+ + 6-methyl-trans-hept-2-enoyl-ACP + NADH → NAD + 6-methyl-heptanoyl-ACP  (cytosol_0)
   Genes: AAA044N04_CDS_2521

149. 6-methyl-heptanoyl-ACP:malonyl-[acyl-carrier-protein] C-acyltransferase (decarboxylating), EC 2.3.1.0
   H+ + Malonyl-acyl-carrierprotein- + 6-methyl-heptanoyl-ACP → 8-methyl-3-oxo-nonanoyl-ACP + ACP + CO2  (cytosol_0)
   Genes: AAA044N04_CDS_1518 and AAA044N04_CDS_1516

150. 8-methyl-3-oxo-nonanoyl-ACP:NADP+ oxidoreductase, EC 1.1.1.0
   8-methyl-3-oxo-nonanoyl-ACP + H+ + NADPH ⇌ 8-methyl-3-hydroxy-nonanoyl-ACP + NADP  (cytosol_0)
   Genes: AAA044N04_CDS_2563 or AAA044N04_CDS_2520

151. 8-methyl-trans-dec-2-enoyl-ACP:NAD+ oxidoreductase (A-specific), EC 1.3.1.0
   8-methyl-trans-dec-2-enoyl-ACP + H+ + NADH → 8-methyl-decanoyl-ACP + NAD  (cytosol_0)
   Genes: AAA044N04_CDS_2521

152. 8-methyl-decanoyl-ACP:malonyl-[acyl-carrier-protein] C-acyltransferase (decarboxylating), EC 2.3.1.0
   8-methyl-decanoyl-ACP + H+ + Malonyl-acyl-carrierprotein- → ACP + CO2 + 10-methyl-3-oxo-dodecanoyl-ACP  (cytosol_0)
   Genes: AAA044N04_CDS_1518 and AAA044N04_CDS_1516

153. 10-methyl-3-oxo-dodecanoyl-ACP:NADP+ oxidoreductase, EC 1.1.1.0
   H+ + 10-methyl-3-oxo-dodecanoyl-ACP + NADPH ⇌ 10-methyl-3-hydroxy-dodecanoyl-ACP + NADP  (cytosol_0)
   Genes: AAA044N04_CDS_2563 or AAA044N04_CDS_2520

154. MECDPDH
   H+ + 2-C-methyl-D-erythritol2-4-cyclodiphosphate + NADH → H2O + NAD + 1-Hydroxy-2-methyl-2-butenyl 4-diphosphate  (cytosol_0)
   Genes: AAA044N04_CDS_1572

155. guanylate kinase (GMP:dATP), EC 2.7.4.8
   GMP + dATP ⇌ dADP + GDP  (cytosol_0)
   Genes: AAA044N04_CDS_1766

156. FACOAL150(anteiso), EC 6.2.1.3
   H+ + ATP + fa4 + CoA → AMP + fa4coa + PPi  (cytosol_0)
   Genes: AAA044N04_CDS_1662

157. palmitoyl-lipoteichoic acid synthesis (n=24), linked, N-acetylglucosamine substituted, EC 2.7.8.-
   Palmitoyllipoteichoic acid (n=24), linked, unsubstituted + 24 UDP-N-acetylglucosamine ⇌ 24 UDP + Palmitoyllipoteichoic acid (n=24), linked, N-acetyl-D-glucosamine  (cytosol_0)
   Genes: AAA044N04_CDS_1999 or AAA044N04_CDS_1396

158. 1-hexadec-7-enoyl-sn-glycerol 3-phosphate O-acyltransferase (n-C16:1), EC 2.3.1.51
   Hexadecenoyl-ACP + 1-hexadec-9-enoyl-sn-glycerol 3-phosphate → ACP + 1,2-dihexadec-9-enoyl-sn-glycerol 3-phosphate  (cytosol_0)
   Genes: AAA044N04_CDS_1685 or AAA044N04_CDS_1607 or AAA044N04_CDS_1667

159. CDP-diacylglycerol synthetase (n-C16:1), EC 2.7.7.41
   1,2-dihexadec-9-enoyl-sn-glycerol 3-phosphate + CTP ⇌ PPi + CDP-1,2-dihexadec-9-enoylglycerol  (cytosol_0)
   Genes: AAA044N04_CDS_1561

160. adenylate kinase (Inorganic triphosphate), EC 2.7.4.3
   H+ + AMP + Triphosphate ⇌ PPi + ADP  (cytosol_0)
   Genes: AAA044N04_CDS_1289

161. Ferredoxin:NADP+ oxidoreductase, EC 1.18.1.2
   H+ + NADP + Reducedferredoxin ⇌ Oxidizedferredoxin + NADPH  (cytosol_0)
   Genes: AAA044N04_CDS_1878

162. isotetradecanoyl-lipoteichoic acid synthesis (n=24), linked, N-acetylglucosamine substituted, EC 2.7.8.-
   Isotetradecanoyllipoteichoic acid (n=24), linked, unsubstituted + 24 UDP-N-acetylglucosamine ⇌ 24 UDP + Isotetradecanoyllipoteichoic acid (n=24), linked, N-acetyl-D-glucosamine  (cytosol_0)
   Genes: AAA044N04_CDS_1999 or AAA044N04_CDS_1396

163. 1L-myo-Inositol-1-phosphate lyase (isomerizing), EC 5.5.1.4
   Inositol 1-phosphate ⇌ D-glucose-6-phosphate  (cytosol_0)
   Genes: AAA044N04_CDS_1672

164. FACOAL170(anteiso), EC 6.2.1.3
   H+ + ATP + fa12 + CoA → fa12coa + AMP + PPi  (cytosol_0)
   Genes: AAA044N04_CDS_1662

165. 5-methyl-trans-hex-2-enoyl-ACP:NAD+ oxidoreductase (A-specific), EC 1.3.1.0
   H+ + NADH + 5-methyl-trans-hex-2-enoyl-ACP → 5-methyl-hexanoyl-ACP + NAD  (cytosol_0)
   Genes: AAA044N04_CDS_2521

166. 5-methyl-hexanoyl-ACP:malonyl-[acyl-carrier-protein] C-acyltransferase (decarboxylating), EC 2.3.1.0
   H+ + 5-methyl-hexanoyl-ACP + Malonyl-acyl-carrierprotein- → ACP + CO2 + 7-methyl-3-oxo-octanoyl-ACP  (cytosol_0)
   Genes: AAA044N04_CDS_1518 and AAA044N04_CDS_1516

167. 7-methyl-3-oxo-octanoyl-ACP:NADP+ oxidoreductase, EC 1.1.1.0
   H+ + 7-methyl-3-oxo-octanoyl-ACP + NADPH ⇌ NADP + 7-methyl-3-hydroxy-octanoyl-ACP  (cytosol_0)
   Genes: AAA044N04_CDS_2563 or AAA044N04_CDS_2520

168. 1-octadecanoyl-sn-glycerol 3-phosphate O-acyltransferase (n-C18:0), EC 2.3.1.51
   Octadecanoyl-ACP + 1-octadecanoyl-sn-glycerol 3-phosphate → ACP + 1,2-dioctadecanoyl-sn-glycerol 3-phosphate  (cytosol_0)
   Genes: AAA044N04_CDS_1685 or AAA044N04_CDS_1607 or AAA044N04_CDS_1667

169. isoheptadecanoyl-lipoteichoic acid synthesis (n=24), linked, N-acetylglucosamine substituted, EC 2.7.8.-
   Isoheptadecanoyllipoteichoic acid (n=24), linked, unsubstituted + 24 UDP-N-acetylglucosamine ⇌ Isoheptadecanoyllipoteichoic acid (n=24), linked, N-acetyl-D-glucosamine + 24 UDP  (cytosol_0)
   Genes: AAA044N04_CDS_1999 or AAA044N04_CDS_1396

170. 11-methyl-trans-dodec-2-enoyl-ACP:NAD+ oxidoreductase (A-specific), EC 1.3.1.0
   H+ + NADH + 11-methyl-trans-dodec-2-enoyl-ACP → NAD + 11-methyl-dodecanoyl-ACP  (cytosol_0)
   Genes: AAA044N04_CDS_2521

171. 11-methyl-dodecanoyl-ACP:malonyl-[acyl-carrier-protein] C-acyltransferase (decarboxylating), EC 2.3.1.0
   H+ + Malonyl-acyl-carrierprotein- + 11-methyl-dodecanoyl-ACP → 13-methyl-3-oxo-tetra-decanoyl-ACP + ACP + CO2  (cytosol_0)
   Genes: AAA044N04_CDS_1518 and AAA044N04_CDS_1516

172. 13-methyl-3-oxo-tetra-decanoyl-ACP:NADP+ oxidoreductase, EC 1.1.1.0
   13-methyl-3-oxo-tetra-decanoyl-ACP + H+ + NADPH ⇌ NADP + 13-methyl-3-hydroxy-tetra-decanoyl-ACP  (cytosol_0)
   Genes: AAA044N04_CDS_2563 or AAA044N04_CDS_2520

173. Undecaprenyl-diphospho-N-acetylmuramoyl-(N-acetylglucosamine)-, EC 6.3.1.2
   ATP + NH3 + Undecaprenyl-diphospho-N-acetylmuramoyl-(N-acetylglucosamine)-L-alanyl-D-glutamyl-L-lysyl-D-alanyl-D-alanine → H+ + Phosphate + Undecaprenyl-diphospho-N-acetylmuramoyl-(N-acetylglucosamine)-L-alanyl-D-glutaminyl-L-lysyl-D-alanyl-D-alanine + ADP  (cytosol_0)
   Genes: AAA044N04_CDS_1487 or AAA044N04_CDS_1681

174. aldehyde dehydrogenase (aminoacetaldehyde, NAD)
   H2O + NAD + Aminoacetaldehyde → 2 H+ + NADH + Glycine  (cytosol_0)
   Genes: AAA044N04_CDS_2148 or AAA044N04_CDS_2571 or AAA044N04_CDS_1459 or AAA044N04_CDS_2149 or AAA044N04_CDS_1414 or AAA044N04_CDS_1372

175. aminopeptidase
   gly-pro-L + H2O → H+ + L-Proline + Glycine  (cytosol_0)
   Genes: AAA044N04_CDS_2540 or AAA044N04_CDS_2366 or AAA044N04_CDS_1290 or (AAA044N04_CDS_2172 or AAA044N04_CDS_1694)

176. aminopeptidase, EC 3.4.13.18
   H2O + Ala-Leu → L-Leucine + L-Alanine  (cytosol_0)
   Genes: AAA044N04_CDS_2540 or AAA044N04_CDS_2366 or AAA044N04_CDS_1290 or (AAA044N04_CDS_2172 or AAA044N04_CDS_1694)

177. 8-methyl-trans-non-2-enoyl-ACP:NAD+ oxidoreductase (A-specific), EC 1.3.1.0
   8-methyl-trans-non-2-enoyl-ACP + H+ + NADH → 8-methyl-nonanoyl-ACP + NAD  (cytosol_0)
   Genes: AAA044N04_CDS_2521

178. 8-methyl-nonanoyl-ACP:malonyl-[acyl-carrier-protein] C-acyltransferase (decarboxylating), EC 2.3.1.0
   8-methyl-nonanoyl-ACP + H+ + Malonyl-acyl-carrierprotein- → ACP + 10-methyl-3-oxo-undecanoyl-ACP + CO2  (cytosol_0)
   Genes: AAA044N04_CDS_1518 and AAA044N04_CDS_1516

179. 10-methyl-3-oxo-undecanoyl-ACP:NADP+ oxidoreductase, EC 1.1.1.0
   H+ + 10-methyl-3-oxo-undecanoyl-ACP + NADPH ⇌ NADP + 10-methyl-3-hydroxy-undecanoyl-ACP  (cytosol_0)
   Genes: AAA044N04_CDS_2563 or AAA044N04_CDS_2520

180. 14-methyl-trans-hexa-dec-2-enoyl-ACP:NAD+ oxidoreductase (A-specific), EC 1.3.1.0
   14-methyl-trans-hexa-dec-2-enoyl-ACP + H+ + NADH → 14-methyl-hexa-decanoyl-ACP + NAD  (cytosol_0)
   Genes: AAA044N04_CDS_2521

181. 1-tetradec-7-enoyl-sn-glycerol 3-phosphate O-acyltransferase (n-C14:1), EC 2.3.1.51
   Tetradecenoyl-ACP + 1-tetradec-7-enoyl-sn-glycerol 3-phosphate → ACP + 1,2-ditetradec-7-enoyl-sn-glycerol 3-phosphate  (cytosol_0)
   Genes: AAA044N04_CDS_1685 or AAA044N04_CDS_1607 or AAA044N04_CDS_1667

182. CDP-diacylglycerol synthetase (n-C14:1), EC 2.7.7.41
   1,2-ditetradec-7-enoyl-sn-glycerol 3-phosphate + CTP ⇌ PPi + CDP-1,2-ditetradec-7-enoylglycerol  (cytosol_0)
   Genes: AAA044N04_CDS_1561

183. fatty-acid--CoA ligase (octadecenoate), EC 6.2.1.3
   octadecenoate + H+ + ATP + CoA → AMP + Octadecenoyl-CoA + PPi  (cytosol_0)
   Genes: AAA044N04_CDS_1662

184. anteisopentadecanoyl-lipoteichoic acid synthesis (n=24), linked, N-acetylglucosamine substituted, EC 2.7.8.-
   Anteisopentadecanoyllipoteichoic acid (n=24), linked, unsubstituted + 24 UDP-N-acetylglucosamine ⇌ 24 UDP + Anteisopentadecanoyllipoteichoic acid (n=24), linked, N-acetyl-D-glucosamine  (cytosol_0)
   Genes: AAA044N04_CDS_1999 or AAA044N04_CDS_1396

185. 14-methyl-trans-pentadec-2-enoyl-ACP:NAD+ oxidoreductase (A-specific), EC 1.3.1.0
   14-methyl-trans-pentadec-2-enoyl-ACP + H+ + NADH → 14-methyl-pentadecanoyl-ACP + NAD  (cytosol_0)
   Genes: AAA044N04_CDS_2521

186. 1-tetradecanoyl-sn-glycerol 3-phosphate O-acyltransferase (n-C14:0), EC 2.3.1.51
   1-tetradecanoyl-sn-glycerol 3-phosphate + Myristoyl-ACP → 1,2-ditetradecanoyl-sn-glycerol 3-phosphate + ACP  (cytosol_0)
   Genes: AAA044N04_CDS_1685 or AAA044N04_CDS_1607 or AAA044N04_CDS_1667

187. fatty-acid--CoA ligase (hexadecenoate), peroxisomal, EC 6.2.1.3
   H+ + ATP + hexadecenoate + CoA → Hexadecenoyl-CoA + AMP + PPi  (cytosol_0)
   Genes: AAA044N04_CDS_1662

188. (S,S)-Butane-2,3-diol:NAD+ oxidoreductase, EC 1.1.1.76
   (S,S)-2,3-Butanediol + NAD ⇌ H+ + NADH + (S)-Acetoin  (cytosol_0)
   Genes: AAA044N04_CDS_2543 or AAA044N04_CDS_1853

189. isopentadecanoyl-lipoteichoic acid synthesis (n=24), linked, N-acetylglucosamine substituted, EC 2.7.8.-
   Isopentadecanoyllipoteichoic acid (n=24), linked, unsubstituted + 24 UDP-N-acetylglucosamine ⇌ Isopentadecanoyllipoteichoic acid (n=24), linked, N-acetyl-D-glucosamine + 24 UDP  (cytosol_0)
   Genes: AAA044N04_CDS_1999 or AAA044N04_CDS_1396

190. Ferrocytochrome-c:oxygen oxidoreductase, EC 1.9.3.1
   4 H+ + 4 Cytochrome c2+ + O2 ⇌ 2 H2O + 4 Cytochrome c3+  (cytosol_0)
   Genes: (AAA044N04_CDS_1704 or AAA044N04_CDS_2215) or (AAA044N04_CDS_1705 or AAA044N04_CDS_2216) or AAA044N04_CDS_1712

191. O-Succinylbenzoyl-CoA 1,4-dihydroxy-2-naphthoate-lyase, EC 4.1.3.36
   Succinylbenzoyl-CoA → 1-4-Dihydroxy-2-naphthoate + CoA  (cytosol_0)
   Genes: AAA044N04_CDS_2268

192. (S)-2-methylbutanoyl-CoA:oxygen 2,3-oxidoreductase, EC 1.3.99.2
   2 2-Methylbutyryl-CoA + O2 → 2 H2O + 2 Tiglyl-CoA  (cytosol_0)
   Genes: AAA044N04_CDS_2055

193. rxn04132
   H2O + 5-Hydroxyisourate → CO2 + (R)-Allantoin  (cytosol_0)
   Genes: unknown gene

194. rxn04133
   H2O + 5-Hydroxyisourate → Allantoin + CO2  (cytosol_0)
   Genes: unknown gene

195. EX H
   H+ ⇌ H_b  (extracellular_0)

196. fumarate reductase, EC 1.3.99.1
   Fumarate + Menaquinol 8 ⇌ Succinate + Menaquinone 8  (cytosol_0)
   Genes: (AAA044N04_CDS_1885 and AAA044N04_CDS_1886) or AAA044N04_CDS_1886

197. fumarate reductase, EC 1.3.99.1
   Fumarate + 2-Demethylmenaquinol 8 ⇌ Succinate + 2-Demethylmenaquinone 8  (cytosol_0)
   Genes: (AAA044N04_CDS_1885 and AAA044N04_CDS_1886) or AAA044N04_CDS_1886

198. NADH dehydrogenase (demethylmenaquinone-8 & 0 protons), EC 1.6.5.3
   H+ + NADH + 2-Demethylmenaquinone 8 → NAD + 2-Demethylmenaquinol 8  (cytosol_0)
   Genes: AAA044N04_CDS_2032

199. NADH dehydrogenase (menaquinone-8 & 0 protons), EC 1.6.5.3
   H+ + NADH + Menaquinone 8 → NAD + Menaquinol 8  (cytosol_0)
   Genes: AAA044N04_CDS_2032

200. dihydroorotic acid (menaquinone-8), EC 1.3.3.1
   S-Dihydroorotate + Menaquinone 8 → Orotate + Menaquinol 8  (cytosol_0)
   Genes: AAA044N04_CDS_1763 and AAA044N04_CDS_1764

201. cysteine synthase (Thiosulfate), EC 2.5.1.47
   H2S2O3 + trdrd + O-Acetyl-L-serine → trdox + L-Cysteine + Sulfite + Acetate  (cytosol_0)
   Genes: AAA044N04_CDS_1534 or AAA044N04_CDS_1485

202. peptide-methionine:thioredoxin-disulfide S-oxidoreductase, EC 1.8.4.12
   trdox + H2O + Peptide-L-methionine ⇌ Peptide-L-methionine (R)-S-oxide + trdrd  (cytosol_0)
   Genes: AAA044N04_CDS_2322

203. hydrogen peroxide reductase (thioredoxin), EC 1.11.1.-
   trdrd + H2O2 → trdox + 2 H2O  (cytosol_0)
   Genes: AAA044N04_CDS_1914

204. Acetyl-CoA:carbon-dioxide ligase (ADP-forming), EC 6.4.1.2
   Carboxybiotin-carboxyl-carrier protein + Acetyl-CoA → Holo-[carboxylase] + Malonyl-CoA  (cytosol_0)
   Genes: AAA044N04_CDS_2156 and AAA044N04_CDS_2156

205. biotin-carboxyl-carrier-protein:carbon-dioxide ligase (ADP-forming), EC 6.3.4.14
   ATP + Holo-[carboxylase] + H2CO3 ⇌ H+ + Phosphate + Carboxybiotin-carboxyl-carrier protein + ADP  (cytosol_0)
   Genes: AAA044N04_CDS_2153 and AAA044N04_CDS_2153 and unknown genes